Metabolic pathways - Photinus pyralis (common eastern firefly) (part 7 of 8)
KEGG pathway ppyr01100
Organism: Photinus pyralis (common eastern firefly) (Eukaryotes > Animals > Insects > Coleoptera)
Derived from the reference map by orthology, which does not show that the pathway is active here.

Further reactions
N-Acylsphingosine <=> Ceramide 1-phosphate. Ceramide 1-phosphate + H2O <=> N-Acylsphingosine + Orthophosphate (R06522, EC 3.1.3.4). Catalysed by phospholipid phosphatase: 116176073, 116182166; sphingosine-1-phosphate phosphatase 1: 116175986.
N-Acylsphingosine <=> Sphingomyelin. N-Acylsphingosine + Phosphatidylcholine <=> Sphingomyelin + 1,2-Diacyl-sn-glycerol (R08969, EC 2.7.8.27). Catalysed by sphingomyelin synthase / ceramide phosphoethanolamine synthase / phosphatidylethanolamine phospholipase C: 116181195.
S-(Hydroxymethyl)glutathione <=> S-Formylglutathione. S-(Hydroxymethyl)glutathione + NAD+ <=> S-Formylglutathione + NADH + H+ (R06983, EC 1.1.1.284). Catalysed by S-(hydroxymethyl)glutathione dehydrogenase / alcohol dehydrogenase: Fdh.
S-Formylglutathione <=> Formate. S-Formylglutathione + H2O <=> Formate + Glutathione (R00527, EC 3.1.2.12). Catalysed by S-formylglutathione hydrolase: 116172742.
(GlcNAc)2 (Man)5 (Asn)1 <=> (GlcNAc)3 (Man)5 (Asn)1. UDP-N-acetyl-D-glucosamine + G00012 <=> UDP + G00013 (R05983, EC 2.4.1.101). Catalysed by alpha-1,3-mannosyl-glycoprotein beta-1,2-N-acetylglucosaminyltransferase: 116163112.
(GalNAc)2 (GlcA)1 (S)2 <=> DWA-2. G12336 + H2O <=> DWA-2 + N-Acetylgalactosamine 4-sulfate (R07825, EC 3.2.1.35). Catalysed by hyaluronoglucosaminidase: 116162072, 116177402.
Molybdoenzyme molybdenum cofactor <=> Thio-molybdenum cofactor. Molybdoenzyme molybdenum cofactor + L-Cysteine + Reduced acceptor + H+ <=> Thio-molybdenum cofactor + L-Alanine + H2O + Acceptor (R11583, EC 2.8.1.9). Catalysed by molybdenum cofactor sulfurtransferase: mal (116167908).
3-Methoxy-4-hydroxyphenylacetaldehyde <=> Homovanillate. 3-Methoxy-4-hydroxyphenylacetaldehyde + NAD+ + H2O <=> Homovanillate + NADH + H+ (R04888, EC 1.2.1.5). Catalysed by aldehyde dehydrogenase (NAD(P)+): 116163525.
3-Methoxy-4-hydroxyphenylacetaldehyde <=> Homovanillate. 3-Methoxy-4-hydroxyphenylacetaldehyde + NADP+ + H2O <=> Homovanillate + NADPH + H+ (R04889, EC 1.2.1.5). Catalysed by aldehyde dehydrogenase (NAD(P)+): 116163525.
5-Oxoproline <=> L-Glutamate. ATP + 5-Oxoproline + 2 H2O <=> ADP + Orthophosphate + L-Glutamate (R00251, EC 3.5.2.9). Catalysed by 5-oxoprolinase (ATP-hydrolysing): 116171715.
Propanoate <=> Propanoyl-CoA. ATP + Propanoate + CoA <=> AMP + Diphosphate + Propanoyl-CoA (R00925, EC 6.2.1.1, 6.2.1.17). Catalysed by acetyl-CoA synthetase: AcCoAS; propionyl-CoA synthetase: 116163851, 116163853, 116163854, 116164317, 116165796.
D-Tagatose 6-phosphate <=> D-Tagatose 1,6-bisphosphate. D-Tagatose 6-phosphate + ATP <=> D-Tagatose 1,6-bisphosphate + ADP (R03236, EC 2.7.1.11). Catalysed by 6-phosphofructokinase 1: 116180234.
D-Tagatose 6-phosphate <=> D-Tagatose 1,6-bisphosphate. CTP + D-Tagatose 6-phosphate <=> CDP + D-Tagatose 1,6-bisphosphate (R03237, EC 2.7.1.11). Catalysed by 6-phosphofructokinase 1: 116180234.
D-Tagatose 6-phosphate <=> D-Tagatose 1,6-bisphosphate. UTP + D-Tagatose 6-phosphate <=> UDP + D-Tagatose 1,6-bisphosphate (R03238, EC 2.7.1.11). Catalysed by 6-phosphofructokinase 1: 116180234.
D-Tagatose 6-phosphate <=> D-Tagatose 1,6-bisphosphate. ITP + D-Tagatose 6-phosphate <=> IDP + D-Tagatose 1,6-bisphosphate (R03239, EC 2.7.1.11). Catalysed by 6-phosphofructokinase 1: 116180234.
D-myo-Inositol 1,4,5-trisphosphate <=> 1D-myo-Inositol 1,4-bisphosphate. D-myo-Inositol 1,4,5-trisphosphate + H2O <=> 1D-myo-Inositol 1,4-bisphosphate + Orthophosphate (R03394, EC 3.1.3.56). Catalysed by inositol polyphosphate 5-phosphatase INPP5A: 5PtaseI; inositol polyphosphate 5-phosphatase INPP5J/K: 116180479.
1D-myo-Inositol 1,4-bisphosphate <=> myo-Inositol 4-phosphate. 1D-myo-Inositol 1,4-bisphosphate + H2O <=> myo-Inositol 4-phosphate + Orthophosphate (R03393, EC 3.1.3.57). Catalysed by inositol polyphosphate 1-phosphatase: Ipp.
myo-Inositol 4-phosphate <=> myo-Inositol. myo-Inositol 4-phosphate + H2O <=> myo-Inositol + Orthophosphate (R01186, EC 3.1.3.25). Catalysed by myo-inositol-1(or 4)-monophosphatase: 116172979.
1D-myo-Inositol 1,3,4,5-tetrakisphosphate <=> 1D-myo-Inositol 1,3,4-trisphosphate. ATP + 1D-myo-Inositol 1,3,4-trisphosphate <=> ADP + 1D-myo-Inositol 1,3,4,5-tetrakisphosphate (R03428, EC 2.7.1.159). Catalysed by inositol-1,3,4-trisphosphate 5/6-kinase / inositol-tetrakisphosphate 1-kinase: 116168817.
D-myo-Inositol 1,4,5-trisphosphate <=> 1D-myo-Inositol 1,4,5,6-tetrakisphosphate. ATP + D-myo-Inositol 1,4,5-trisphosphate <=> ADP + 1D-myo-Inositol 1,4,5,6-tetrakisphosphate (R05800, EC 2.7.1.151). Catalysed by inositol-polyphosphate multikinase: Ipk2.
1D-myo-Inositol 1,4,5,6-tetrakisphosphate <=> 1D-myo-Inositol 1,3,4,5,6-pentakisphosphate. ATP + 1D-myo-Inositol 1,4,5,6-tetrakisphosphate <=> ADP + 1D-myo-Inositol 1,3,4,5,6-pentakisphosphate (R05801, EC 2.7.1.151). Catalysed by inositol-polyphosphate multikinase: Ipk2.
4-Aminobutyraldehyde <=> 4-Aminobutanoate. 4-Aminobutyraldehyde + NADP+ + H2O <=> 4-Aminobutanoate + NADPH + H+ (R01986, EC 1.2.1.3). Catalysed by aldehyde dehydrogenase (NAD+): 116163096, 116163097, 116163346, 116163607, 116172287, 116172292, 116175058; aldehyde dehydrogenase family 7 member A1: Aldh7A1.
4-Aminobutyraldehyde <=> 4-Aminobutanoate. 4-Aminobutyraldehyde + NAD+ + H2O <=> 4-Aminobutanoate + NADH + H+ (R02549, EC 1.2.1.3). Catalysed by aldehyde dehydrogenase (NAD+): 116163096, 116163097, 116163346, 116163607, 116172287, 116172292, 116175058; aldehyde dehydrogenase family 7 member A1: Aldh7A1.
Putrescine <=> N-Acetylputrescine. Acetyl-CoA + Putrescine <=> CoA + N-Acetylputrescine (R01154, EC 2.3.1.57). Catalysed by diamine N-acetyltransferase: 116162940.
Spermidine <=> Spermine. S-Adenosylmethioninamine + Spermidine <=> 5'-Methylthioadenosine + Spermine (R02869, EC 2.5.1.22). Catalysed by spermine synthase: 116161871.
5-Hydroxy-N-formylkynurenine <=> 5-Hydroxykynurenine. 5-Hydroxy-N-formylkynurenine + H2O <=> 5-Hydroxykynurenine + Formate (R04911, EC 3.5.1.9). Catalysed by arylformamidase: 116181673.
3-Methoxy-4-hydroxyphenylglycolaldehyde <=> 3-Methoxy-4-hydroxymandelate. 3-Methoxy-4-hydroxyphenylglycolaldehyde + NAD+ + H2O <=> 3-Methoxy-4-hydroxymandelate + NADH + H+ (R04891, EC 1.2.1.5). Catalysed by aldehyde dehydrogenase (NAD(P)+): 116163525.
3-Methoxy-4-hydroxyphenylglycolaldehyde <=> 3-Methoxy-4-hydroxymandelate. 3-Methoxy-4-hydroxyphenylglycolaldehyde + NADP+ + H2O <=> 3-Methoxy-4-hydroxymandelate + NADPH + H+ (R04892, EC 1.2.1.5). Catalysed by aldehyde dehydrogenase (NAD(P)+): 116163525.
3,4-Dihydroxymandelaldehyde <=> 3,4-Dihydroxyphenylethyleneglycol. 3,4-Dihydroxyphenylethyleneglycol + NAD+ <=> 3,4-Dihydroxymandelaldehyde + NADH + H+ (R04880, EC 1.1.1.1). Catalysed by S-(hydroxymethyl)glutathione dehydrogenase / alcohol dehydrogenase: Fdh.
3,4-Dihydroxymandelaldehyde <=> 3,4-Dihydroxymandelate. 3,4-Dihydroxymandelaldehyde + NAD+ + H2O <=> 3,4-Dihydroxymandelate + NADH + H+ (R04882, EC 1.2.1.5). Catalysed by aldehyde dehydrogenase (NAD(P)+): 116163525.
3,4-Dihydroxymandelaldehyde <=> 3,4-Dihydroxymandelate. 3,4-Dihydroxymandelaldehyde + NADP+ + H2O <=> 3,4-Dihydroxymandelate + NADPH + H+ (R04883, EC 1.2.1.5). Catalysed by aldehyde dehydrogenase (NAD(P)+): 116163525.
L-Glutamate 5-semialdehyde <=> L-Glutamate. L-Glutamate 5-semialdehyde + NAD+ + H2O <=> L-Glutamate + NADH + H+ (R00245, EC 1.2.1.88). Catalysed by 1-pyrroline-5-carboxylate dehydrogenase: P5CDh1.
3'-Phosphoadenylyl sulfate <=> Adenylyl sulfate. 3'-Phosphoadenylyl sulfate + H2O <=> Adenylyl sulfate + Orthophosphate (R00508, EC 3.1.3.7). Catalysed by 3'(2'), 5'-bisphosphate nucleotidase: 116159240; Golgi-resident PAP phosphatase: 116181472.
D-Galactose <=> Galactitol. D-Galactose + NADH + H+ <=> Galactitol + NAD+ (R01093, EC 1.1.1.21). Catalysed by aldehyde reductase: 116161997, 116167991, 116174079, 116174080, 116174279, 116174280, 116177506.
D-Galactose <=> Galactitol. D-Galactose + NADPH + H+ <=> Galactitol + NADP+ (R01095, EC 1.1.1.21). Catalysed by aldehyde reductase: 116161997, 116167991, 116174079, 116174080, 116174279, 116174280, 116177506.
1-Alkyl-2-acylglycerol <=> 1-Alkyl-2-acylglycerophosphoethanolamine. CDP-ethanolamine + 1-Alkyl-2-acylglycerol <=> CMP + 1-Alkyl-2-acylglycerophosphoethanolamine (R06364, EC 2.7.8.1). Catalysed by ethanolaminephosphotransferase: 116159832.
sn-Glycerol 3-phosphate <=> Glycerone phosphate. sn-Glycerol 3-phosphate + NAD+ <=> Glycerone phosphate + NADH + H+ (R00842, EC 1.1.1.8). Catalysed by glycerol-3-phosphate dehydrogenase (NAD+): Gpdh1 (116182480).
sn-Glycerol 3-phosphate <=> Glycerol. ATP + Glycerol <=> ADP + sn-Glycerol 3-phosphate (R00847, EC 2.7.1.30). Catalysed by glycerol kinase: Gk2 (116163508), mri (116173358), Gk1 (116180535), 116180859, 116182285.
sn-Glycerol 3-phosphate <=> Glycerone phosphate. sn-Glycerol 3-phosphate + FAD <=> Glycerone phosphate + FADH2 (R00848, EC 1.1.5.3). Catalysed by glycerol-3-phosphate dehydrogenase: 116170923.
Acylglycerone phosphate <=> O-Alkylglycerone phosphate. Acylglycerone phosphate + Long-chain alcohol <=> O-Alkylglycerone phosphate + Long-chain acid anion (R04311, EC 2.5.1.26). Catalysed by alkyldihydroxyacetonephosphate synthase: 116178889.
2-Acetyl-1-alkyl-sn-glycero-3-phosphocholine <=> 1-Organyl-2-lyso-sn-glycero-3-phosphocholine. Acetyl-CoA + 1-Organyl-2-lyso-sn-glycero-3-phosphocholine <=> CoA + 2-Acetyl-1-alkyl-sn-glycero-3-phosphocholine (R03437, EC 2.3.1.67). Catalysed by lysophosphatidylcholine acyltransferase / lyso-PAF acetyltransferase: 116178072.
1-Organyl-2-lyso-sn-glycero-3-phosphocholine <=> 1-Radyl-2-acyl-sn-glycero-3-phosphocholine. Acyl-CoA + 1-Organyl-2-lyso-sn-glycero-3-phosphocholine <=> CoA + 1-Radyl-2-acyl-sn-glycero-3-phosphocholine (R03438, EC 2.3.1.23). Catalysed by lysophosphatidylcholine acyltransferase / lyso-PAF acetyltransferase: 116178072.
1-Organyl-2-lyso-sn-glycero-3-phosphocholine <=> 1-Radyl-2-acyl-sn-glycero-3-phosphocholine. 1-Radyl-2-acyl-sn-glycero-3-phosphocholine + H2O <=> 1-Organyl-2-lyso-sn-glycero-3-phosphocholine + Carboxylate (R07387, EC 3.1.1.4). Catalysed by secretory phospholipase A2: 116163118, 116177790, 116177975; calcium-independent phospholipase A2: iPLA2-VIA.
2-Acetyl-1-alkyl-sn-glycero-3-phosphocholine <=> 1-Organyl-2-lyso-sn-glycero-3-phosphocholine. 2-Acetyl-1-alkyl-sn-glycero-3-phosphocholine + H2O <=> 1-Organyl-2-lyso-sn-glycero-3-phosphocholine + Acetate (R04452, EC 3.1.1.47). Catalysed by platelet-activating factor acetylhydrolase: 116178370; platelet-activating factor acetylhydrolase IB subunit alpha: Lis-1 (116178282); platelet-activating factor acetylhydrolase IB subunit beta/gamma: Paf-AHalpha (116171463).
1,2-Diacyl-sn-glycerol <=> Phosphatidate. ATP + 1,2-Diacyl-sn-glycerol <=> ADP + Phosphatidate (R02240, EC 2.7.1.107). Catalysed by diacylglycerol kinase (ATP): Dgk (116159732), rdgA (116163841), 116171259, Dgkepsilon (116177753), 116181662.
N-Acetyl-D-glucosamine 6-phosphate <=> D-Glucosamine 6-phosphate. N-Acetyl-D-glucosamine 6-phosphate + H2O <=> D-Glucosamine 6-phosphate + Acetate (R02059, EC 3.5.1.25). Catalysed by N-acetylglucosamine-6-phosphate deacetylase: 116168600.
cis-4-Hydroxy-D-proline <=> 1-Pyrroline-4-hydroxy-2-carboxylate. cis-4-Hydroxy-D-proline + Oxygen <=> 1-Pyrroline-4-hydroxy-2-carboxylate + Hydrogen peroxide (R04221, EC 1.4.3.3). Catalysed by D-amino-acid oxidase: 116165934, 116172507, 116180529, 116180964, 116181229, 116181273.
Phytic acid <=> 1-Diphosinositol pentakisphosphate. ATP + Phytic acid <=> ADP + 1-Diphosinositol pentakisphosphate (R05799, EC 2.7.4.24). Catalysed by inositol-hexakisphosphate/diphosphoinositol-pentakisphosphate 1-kinase: l(1)G0196 (116158634).
1-Diphosinositol pentakisphosphate <=> 1D-myo-Inositol 1,5-bis(diphosphate) 2,3,4,6-tetrakisphosphate. ATP + 1-Diphosinositol pentakisphosphate <=> ADP + 1D-myo-Inositol 1,5-bis(diphosphate) 2,3,4,6-tetrakisphosphate (R10548, EC 2.7.4.21). Catalysed by inositol-hexakisphosphate 5-kinase: Ip6k (116182324).
Phytic acid <=> 5-PP-InsP5. ATP + Phytic acid <=> ADP + 5-PP-InsP5 (R09087, EC 2.7.4.21). Catalysed by inositol-hexakisphosphate 5-kinase: Ip6k.
5-PP-InsP5 <=> 1D-myo-Inositol 1,5-bis(diphosphate) 2,3,4,6-tetrakisphosphate. ATP + 5-PP-InsP5 <=> ADP + 1D-myo-Inositol 1,5-bis(diphosphate) 2,3,4,6-tetrakisphosphate (R08964, EC 2.7.4.24). Catalysed by inositol-hexakisphosphate/diphosphoinositol-pentakisphosphate 1-kinase: l(1)G0196.
1-Acylglycerol <=> 1-Acyl-sn-glycerol 3-phosphate. ATP + 1-Acylglycerol <=> ADP + 1-Acyl-sn-glycerol 3-phosphate (R02757, EC 2.7.1.94). Catalysed by acylglycerol kinase: Mulk (116174406).
1-Acylglycerol <=> 1,2-Diacyl-sn-glycerol. Acyl-CoA + 1-Acylglycerol <=> CoA + 1,2-Diacyl-sn-glycerol (R03755, EC 2.3.1.22). Catalysed by 2-acylglycerol O-acyltransferase 2: 116166538, 116166560, 116166561, 116166721, 116166722, 116166976, 116167421; 2-acylglycerol O-acyltransferase 1: 116167251.
1-Acylglycerol <=> 1,2-Diacyl-sn-glycerol. 2,3-Dehydroacyl-CoA + 1-Acylglycerol <=> CoA + 1,2-Diacyl-sn-glycerol (R03756, EC 2.3.1.22). Catalysed by 2-acylglycerol O-acyltransferase 2: 116166538, 116166560, 116166561, 116166721, 116166722, 116166976, 116167421; 2-acylglycerol O-acyltransferase 1: 116167251.
Globotriaosylceramide <=> Globoside. H2O + Globoside <=> N-Acetyl-D-galactosamine + Globotriaosylceramide (R05963, EC 3.2.1.52). Catalysed by hexosaminidase: 116167627, Hexo2, 116175187, 116175192.
Globoside <=> IV4-alpha-Gal-Gb4Cer. UDP-D-galactose + Globoside <=> UDP + IV4-alpha-Gal-Gb4Cer (R11376, EC 2.4.1.228). Catalysed by lactosylceramide 4-alpha-galactosyltransferase: 116158876, 116158877, 116178097, 116178530.
NORint <=> NOR2 antigen. UDP-D-galactose + NORint <=> UDP + NOR2 antigen (R11377, EC 2.4.1.228). Catalysed by lactosylceramide 4-alpha-galactosyltransferase: 116158876, 116158877, 116178097, 116178530.
GM3 <=> GM2. GM2 + H2O <=> GM3 + N-Acetyl-D-galactosamine (R06004, EC 3.2.1.52). Catalysed by hexosaminidase: 116167627, Hexo2, 116175187, 116175192.
Phosphatidylethanolamine <=> Phosphatidate. Phosphatidylethanolamine + H2O <=> Ethanolamine + Phosphatidate (R02051, EC 3.1.4.4). Catalysed by phospholipase D1/2: 116167970, 116168092; phospholipase D3/4: 116169996.
CDP-diacylglycerol <=> Phosphatidylglycerophosphate. CDP-diacylglycerol + sn-Glycerol 3-phosphate <=> CMP + Phosphatidylglycerophosphate (R01801, EC 2.7.8.5). Catalysed by CDP-diacylglycerol---glycerol-3-phosphate 3-phosphatidyltransferase: PGS1 (116178952).
CDP-diacylglycerol + Phosphatidylglycerol <=> Cardiolipin. Phosphatidylglycerol + CDP-diacylglycerol <=> Cardiolipin + CMP (R02030, EC 2.7.8.41). Catalysed by cardiolipin synthase (CMP-forming): CLS (116158667).
D-Glucose 6-phosphate <=> D-Glucose. ATP + D-Glucose <=> ADP + D-Glucose 6-phosphate (R00299, EC 2.7.1.1). Catalysed by hexokinase: 116162765.
D-Glucose 6-phosphate <=> D-Fructose 6-phosphate (R00771, EC 5.3.1.9). Catalysed by glucose-6-phosphate isomerase: 116159389, 116168354.
D-Glucose 6-phosphate <=> 1D-myo-Inositol 3-phosphate (R07324, EC 5.5.1.4). Catalysed by myo-inositol-1-phosphate synthase: 116177602.
D-Ornithine <=> 5-Amino-2-oxopentanoic acid. D-Ornithine + H2O + Oxygen <=> 5-Amino-2-oxopentanoic acid + Ammonia + Hydrogen peroxide (R02457, EC 1.4.3.3). Catalysed by D-amino-acid oxidase: 116165934, 116172507, 116180529, 116180964, 116181229, 116181273.
Lactosylceramide sulfate <=> Gangliotriaosylceramide-II3 sulfate. Gangliotriaosylceramide-II3 sulfate + H2O <=> Lactosylceramide sulfate + N-Acetyl-D-galactosamine (R12963, EC 3.2.1.52). Catalysed by hexosaminidase: 116167627, Hexo2, 116175187, 116175192.
Glutathione <=> Cys-Gly. Glutathione + H2O <=> Cys-Gly + L-Glutamate (R00494, EC 3.4.19.13). Catalysed by gamma-glutamyltranspeptidase / glutathione hydrolase: 116165175; gamma-glutamyltranspeptidase / glutathione hydrolase / leukotriene-C4 hydrolase: 116178165, 116178911, 116180584, 116181151.
Cys-Gly <=> Glycine + L-Cysteine. Cys-Gly + H2O <=> L-Cysteine + Glycine (R00899, EC 3.4.11.1, 3.4.11.2). Catalysed by leucyl aminopeptidase: 116162613; aminopeptidase N: 116165522, 116166437, 116166438, 116166665, 116166668, 116166699, superdeath (116166743), 116166812, 116166933, 116167322, 116167387, 116167454, 116167488, 116167489, 116168598, 116168837, 116168838, 116174227, 116174586, 116178575, 116178723, 116179485; cytosol aminopeptidase: 116164988.
Glutathione <=> (5-L-Glutamyl)-L-amino acid. Glutathione + L-Amino acid <=> Cys-Gly + (5-L-Glutamyl)-L-amino acid (R01262, EC 2.3.2.2). Catalysed by gamma-glutamyltranspeptidase / glutathione hydrolase: 116165175; gamma-glutamyltranspeptidase / glutathione hydrolase / leukotriene-C4 hydrolase: 116178165, 116178911, 116180584, 116181151.
Glutathione <=> R-S-Glutathione. RX + Glutathione <=> Halide + R-S-Glutathione (R03522, EC 2.5.1.18). Catalysed by glutathione S-transferase: 116158692, 116158715, 116158987, 116159428, Mgstl (116159657), 116161781, 116163152, gfzf (116166776), 116167738, 116168599, 116172953, 116172954, 116173220, 116173484, 116173907, 116173965, 116173999, 116174000, 116174001, 116174034, 116174039, 116174040, 116174466, 116174517, 116174643, 116174966, 116175139, 116177271, 116178787, GstT3 (116179223), 116179350, 116180517, 116181187, 116181425, 116181532; prostaglandin-H2 D-isomerase / glutathione transferase: 116173916, 116174942, 116177328, 116180617, 116180621, 116180795, 116180827, 116181370, 116181371, 116181373.
R-S-Glutathione <=> R-S-Cysteinylglycine. R-S-Glutathione + H2O <=> R-S-Cysteinylglycine + L-Glutamate (R03916, EC 2.3.2.2). Catalysed by gamma-glutamyltranspeptidase / glutathione hydrolase: 116165175; gamma-glutamyltranspeptidase / glutathione hydrolase / leukotriene-C4 hydrolase: 116178165, 116178911, 116180584, 116181151.
R-S-Cysteinylglycine <=> S-Substituted L-cysteine. R-S-Cysteinylglycine + H2O <=> S-Substituted L-cysteine + Glycine (R04951, EC 3.4.11.1, 3.4.11.2). Catalysed by leucyl aminopeptidase: 116162613; aminopeptidase N: 116165522, 116166437, 116166438, 116166665, 116166668, 116166699, superdeath, 116166812, 116166933, 116167322, 116167387, 116167454, 116167488, 116167489, 116168598, 116168837, 116168838, 116174227, 116174586, 116178575, 116178723, 116179485; cytosol aminopeptidase: 116164988.
Glutathione disulfide <=> Glutathione. Lipid hydroperoxide + 2 Glutathione <=> Lipid + Glutathione disulfide + 2 H2O (R03167, EC 1.11.1.12). Catalysed by phospholipid-hydroperoxide glutathione peroxidase: 116180501.
Glutathione disulfide <=> Glutathione. 2 Glutathione + ROOH <=> Glutathione disulfide + H2O + ROH (R12578, EC 1.11.1.27). Catalysed by peroxiredoxin 6: 116173864.
Lc4Cer <=> IV2Fuc-Lc4Cer. GDP-L-fucose + Lc4Cer <=> GDP + IV2Fuc-Lc4Cer (R06156, EC 2.4.1.69). Catalysed by galactoside 2-L-fucosyltransferase 1/2: 116173637, 116173643, 116174628.
(Gal)3 (Glc)1 (GlcNAc)1 (Cer)1 <=> Type IB glycolipid. GDP-L-fucose + G00038 <=> GDP + Type IB glycolipid (R06170, EC 2.4.1.69). Catalysed by galactoside 2-L-fucosyltransferase 1/2: 116173637, 116173643, 116174628.
IV3Gala-nLc4-Cer <=> Type II B antigen. GDP-L-fucose + IV3Gala-nLc4-Cer <=> GDP + Type II B antigen (R06027, EC 2.4.1.-). Catalysed by galactoside 2-L-fucosyltransferase 1/2: 116173637, 116173643, 116174628.
Paragloboside <=> IV2Fuc-nLc4Cer. GDP-L-fucose + Paragloboside <=> GDP + IV2Fuc-nLc4Cer (R06024, EC 2.4.1.69). Catalysed by galactoside 2-L-fucosyltransferase 1/2: 116173637, 116173643, 116174628.
Paragloboside <=> IV4Gala-nLc4-Cer. UDP-D-galactose + Paragloboside <=> UDP + IV4Gala-nLc4-Cer (R11375, EC 2.4.1.228). Catalysed by lactosylceramide 4-alpha-galactosyltransferase: 116158876, 116158877, 116178097, 116178530.
Dolichyl diphosphate <=> Dolichyl phosphate. Dolichyl diphosphate + H2O <=> Dolichyl phosphate + Orthophosphate (R01004, EC 3.6.1.43). Catalysed by dolichyldiphosphatase: 116171913.
Peptide <=> L-Proline. Peptide + H2O <=> L-Proline + Peptide (R00135, EC 3.4.11.5). Catalysed by cytosol aminopeptidase: 116164988.
Pyridoxal <=> Pyridoxal phosphate. Pyridoxal phosphate + H2O <=> Pyridoxal + Orthophosphate (R00173, EC 3.1.3.74). Catalysed by pyridoxal phosphate phosphatase PHOSPHO2: 116171849, 116172722.
L-Asparagine <=> L-Aspartate. L-Asparagine + H2O <=> L-Aspartate + Ammonia (R00485, EC 3.5.1.1). Catalysed by L-asparaginase / beta-aspartyl-peptidase: 116162976, 116177859, 116179779.
L-Asparagine <=> L-Aspartate. ATP + L-Aspartate + L-Glutamine + H2O <=> AMP + Diphosphate + L-Asparagine + L-Glutamate (R00578, EC 6.3.5.4). Catalysed by asparagine synthase (glutamine-hydrolysing): 116171613.
IDP <=> IMP. IDP + H2O <=> IMP + Orthophosphate (R00961, EC 3.6.1.6). Catalysed by ectonucleoside triphosphate diphosphohydrolase 5/6: 116168815; soluble calcium-activated nucleotidase 1: 116171313, 116178387, 116179673.
ITP <=> IMP. ITP + H2O <=> IMP + Diphosphate (R00720, EC 3.6.1.66). Catalysed by XTP/dITP diphosphohydrolase: 116181756.
ITP <=> IDP. ATP + IDP <=> ADP + ITP (R00722, EC 2.7.4.6). Catalysed by nucleoside-diphosphate kinase: 116159667, 116173253, 116173254, 116173308, 116178896, 116181703; adenylate/nucleoside-diphosphate kinase: 116181741.
Ethanol <=> Acetaldehyde. Ethanol + NADP+ <=> Acetaldehyde + NADPH + H+ (R00746, EC 1.1.1.2). Catalysed by alcohol dehydrogenase (NADP+): 116158577, 116178769.
Ethanol <=> Acetaldehyde. Ethanol + NAD+ <=> Acetaldehyde + NADH + H+ (R00754, EC 1.1.1.1). Catalysed by S-(hydroxymethyl)glutathione dehydrogenase / alcohol dehydrogenase: Fdh.
D-Sorbitol <=> D-Fructose. D-Sorbitol + NAD+ <=> D-Fructose + NADH + H+ (R00875, EC 1.1.1.14). Catalysed by L-iditol 2-dehydrogenase: 116161046, 116161120, 116161289, 116161939, 116161943, 116162554, 116162556, 116175612, 116176870.
P1,P4-Bis(5'-uridyl) tetraphosphate <=> UTP. P1,P4-Bis(5'-uridyl) tetraphosphate + H2O <=> UTP + UMP (R00969, EC 3.6.1.17). Catalysed by bis(5'-nucleosidyl)-tetraphosphatase: 116158745, 116182759.
Dolichyl phosphate D-mannose <=> GDP-mannose + Dolichyl phosphate. GDP-mannose + Dolichyl phosphate <=> GDP + Dolichyl phosphate D-mannose (R01009, EC 2.4.1.83). Catalysed by dolichol-phosphate mannosyltransferase: Dpm1 (116168456); dolichol-phosphate mannosyltransferase subunit 3: Dpm3 (116167426).
D-Ribose <=> D-Ribose 5-phosphate. ATP + D-Ribose <=> ADP + D-Ribose 5-phosphate (R01051, EC 2.7.1.15). Catalysed by ribokinase: 116178002.
ADP-ribose <=> D-Ribose 5-phosphate. ADP-ribose + H2O <=> AMP + D-Ribose 5-phosphate (R01054, EC 3.6.1.13). Catalysed by ADP-ribose diphosphatase: 116177846.
P1,P4-Bis(5'-guanosyl) tetraphosphate <=> GTP. P1,P4-Bis(5'-guanosyl) tetraphosphate + H2O <=> GTP + GMP (R01232, EC 3.6.1.17). Catalysed by bis(5'-nucleosidyl)-tetraphosphatase: 116158745, 116182759.
2-Oxosuccinamate <=> Oxaloacetate. 2-Oxosuccinamate + H2O <=> Oxaloacetate + Ammonia (R00348, EC 3.5.1.3). Catalysed by omega-amidase: 116168103.
Acyl-[acyl-carrier protein] <=> trans-2,3-Dehydroacyl-[acyl-carrier protein]. Acyl-[acyl-carrier protein] + NADP+ <=> trans-2,3-Dehydroacyl-[acyl-carrier protein] + NADPH + H+ (R01404, EC 1.3.1.10, 1.3.1.104). Catalysed by fatty acid synthase, animal type: 116160978, 116161073, 116161396, 116161505, 116161688, 116161905, 116161906, 116161916, 116161945, 116161975, 116161982, 116161983, 116162162, 116162361, 116163445, 116171981, 116173285, 116173286, 116174065, 116174198, 116174377, 116174560, 116174561, 116181966, 116181967, 116181975, 116181979.
D-Xylose <=> D-Xylonolactone. D-Xylose + NADP+ <=> D-Xylonolactone + NADPH + H+ (R01430, EC 1.1.1.179). Catalysed by dihydrodiol dehydrogenase / D-xylose 1-dehydrogenase (NADP): 116159525, 116160058, 116160693.
D-Xylose <=> Xylitol. Xylitol + NADP+ <=> D-Xylose + NADPH + H+ (R01431, EC 1.1.1.21). Catalysed by aldehyde reductase: 116161997, 116167991, 116174079, 116174080, 116174279, 116174280, 116177506.
Cob(I)alamin <=> Cobamide coenzyme. ATP + Cob(I)alamin <=> Triphosphate + Cobamide coenzyme (R01492, EC 2.5.1.17). Catalysed by cob(I)alamin adenosyltransferase: 116176692.
Deoxycytidine <=> dCMP. dCMP + H2O <=> Deoxycytidine + Orthophosphate (R01664, EC 3.1.3.5, 3.1.3.89). Catalysed by 5'-nucleotidase: 116158805, Nt5b; 5'-deoxynucleotidase: 116163582; 5'-nucleotidase: 116178811.
Deoxycytidine <=> dCMP. ATP + Deoxycytidine <=> ADP + dCMP (R01666, EC 2.7.1.145). Catalysed by deoxynucleoside kinase: 116171896, 116172019, 116178371, 116181669, 116182896.
Pyridoxal <=> Pyridoxamine. Pyridoxamine + H2O + Oxygen <=> Pyridoxal + Ammonia + Hydrogen peroxide (R01710, EC 1.4.3.5). Catalysed by pyridoxamine 5'-phosphate oxidase: 116175497.
Pyridoxal <=> Pyridoxine. Pyridoxine + Oxygen <=> Pyridoxal + Hydrogen peroxide (R01711, EC 1.4.3.5). Catalysed by pyridoxamine 5'-phosphate oxidase: 116175497.
(R)-S-Lactoylglutathione <=> (R)-Lactate. (R)-S-Lactoylglutathione + H2O <=> Glutathione + (R)-Lactate (R01736, EC 3.1.2.6). Catalysed by hydroxyacylglutathione hydrolase: 116178029.
D-Sorbitol <=> alpha-D-Glucose. D-Sorbitol + NADP+ <=> alpha-D-Glucose + NADPH + H+ (R01787, EC 1.1.1.21). Catalysed by aldehyde reductase: 116161997, 116167991, 116174079, 116174080, 116174279, 116174280, 116177506.
Sedoheptulose <=> Sedoheptulose 7-phosphate. ATP + Sedoheptulose <=> ADP + Sedoheptulose 7-phosphate (R01844, EC 2.7.1.14). Catalysed by sedoheptulokinase: 116176399.
D-Glucosamine <=> D-Glucosamine 6-phosphate. ATP + D-Glucosamine <=> ADP + D-Glucosamine 6-phosphate (R01961, EC 2.7.1.1). Catalysed by hexokinase: 116162765.
Imidazole-4-acetaldehyde <=> Imidazole-4-acetate. Imidazole-4-acetaldehyde + NAD+ + H2O <=> Imidazole-4-acetate + NADH + H+ (R04065, EC 1.2.1.3). Catalysed by aldehyde dehydrogenase (NAD+): 116163096, 116163097, 116163346, 116163607, 116172287, 116172292, 116175058; aldehyde dehydrogenase family 7 member A1: Aldh7A1.
Methylimidazole acetaldehyde <=> Methylimidazoleacetic acid. Methylimidazole acetaldehyde + NAD+ + H2O <=> Methylimidazoleacetic acid + NADH + H+ (R04996, EC 1.2.1.5). Catalysed by aldehyde dehydrogenase (NAD(P)+): 116163525.
5alpha-Pregnane-3,20-dione <=> Progesterone. 5alpha-Pregnane-3,20-dione + NADP+ <=> Progesterone + NADPH + H+ (R02208, EC 1.3.1.22). Catalysed by 3-oxo-5-alpha-steroid 4-dehydrogenase 3 / polyprenol reductase: 116167952.
Arachidonate <=> Phosphatidylcholine. Phosphatidylcholine + H2O <=> 1-Acyl-sn-glycero-3-phosphocholine + Arachidonate (R01317, EC 3.1.1.4). Catalysed by secretory phospholipase A2: 116163118, 116177790, 116177975; calcium-independent phospholipase A2: iPLA2-VIA.
Prostaglandin D2 <=> Prostaglandin H2. Prostaglandin H2 <=> Prostaglandin D2 (R02266, EC 5.3.99.2). Catalysed by prostaglandin-H2 D-isomerase / glutathione transferase: 116173916, 116174942, 116177328, 116180617, 116180621, 116180795, 116180827, 116181370, 116181371, 116181373.
Nicotinamide-beta-riboside <=> Nicotinamide. Nicotinamide-beta-riboside + Orthophosphate <=> Nicotinamide + alpha-D-Ribose 1-phosphate (R02294, EC 2.4.2.1). Catalysed by purine-nucleoside phosphorylase: 116173017.
Nicotinamide-beta-riboside <=> Nicotinamide D-ribonucleotide. Nicotinamide D-ribonucleotide + H2O <=> Nicotinamide-beta-riboside + Orthophosphate (R02323, EC 3.1.3.5). Catalysed by 5'-nucleotidase: 116158805, Nt5b; 5'-nucleotidase: 116178811.
Nicotinamide D-ribonucleotide <=> NAD+. ATP + Nicotinamide D-ribonucleotide <=> Diphosphate + NAD+ (R00137, EC 2.7.7.1, 2.7.7.18). Catalysed by nicotinamide mononucleotide adenylyltransferase: Nmnat.
Nicotinamide-beta-riboside <=> Nicotinamide D-ribonucleotide. ATP + Nicotinamide-beta-riboside <=> ADP + Nicotinamide D-ribonucleotide (R02324, EC 2.7.1.22). Catalysed by nicotinamide/nicotinate riboside kinase: 116173206, 116173685.
Bilirubin <=> Bilirubin beta-diglucuronide. 2 UDP-glucuronate + Bilirubin <=> 2 UDP + Bilirubin beta-diglucuronide (R02389, EC 2.4.1.17). Catalysed by glucuronosyltransferase: 116159877, 116160027, 116160091, 116160151, 116160160, 116160546, 116160558, 116161274, 116161729, 116161730, 116161818, 116161886, 116161950, 116161952, 116161953, 116161954, 116162392, 116168251, 116168252, 116169126, 116169468, 116169469, 116169888, 116170684, 116173883, 116174532, 116174692, 116174748, 116175826, 116176217, 116179952, 116180065, 116180302, 116180609, 116180810, 116180931, 116180962, 116181004, 116181045, 116181047, 116181111, 116181155, 116181211, 116181215, 116181246, 116181248, 116181270, 116181343, 116181350, 116181443, 116181489, 116181742, 116182652.
Bilirubin <=> Biliverdin. Bilirubin + NAD+ <=> Biliverdin + NADH + H+ (R02391, EC 1.3.1.24). Catalysed by biliverdin reductase / flavin reductase: 116167174.
Bilirubin <=> Biliverdin. Bilirubin + NADP+ <=> Biliverdin + NADPH + H+ (R02393, EC 1.3.1.24). Catalysed by biliverdin reductase / flavin reductase: 116167174.
Cysteamine <=> Hypotaurine. Cysteamine + Oxygen <=> Hypotaurine (R02467, EC 1.13.11.19). Catalysed by cysteamine dioxygenase: 116176705.
Deoxycytidine <=> Deoxyuridine. Deoxycytidine + H2O <=> Deoxyuridine + Ammonia (R02485, EC 3.5.4.5). Catalysed by cytidine deaminase: 116179521.
Deoxyuridine <=> dUMP. ATP + Deoxyuridine <=> ADP + dUMP (R02099, EC 2.7.1.145). Catalysed by deoxynucleoside kinase: 116171896, 116172019, 116178371, 116181669, 116182896.
Deoxyuridine <=> dUMP. dUMP + H2O <=> Deoxyuridine + Orthophosphate (R02102, EC 3.1.3.5, 3.1.3.89). Catalysed by 5'-nucleotidase: 116158805, Nt5b; 5'-deoxynucleotidase: 116163582; 5'-nucleotidase: 116178811.
Deoxyuridine <=> Uracil. Deoxyuridine + Orthophosphate <=> Uracil + 2-Deoxy-D-ribose 1-phosphate (R02484, EC 2.4.2.3, 2.4.2.1). Catalysed by uridine phosphorylase: 116166951; purine-nucleoside phosphorylase: 116173017.
Cinnamoyl-CoA <=> trans-Cinnamate. ATP + trans-Cinnamate + CoA <=> AMP + Diphosphate + Cinnamoyl-CoA (R02255, EC 6.2.1.12). Catalysed by 4-coumarate--CoA ligase: 116159773, 116178224.
(R)-Lactaldehyde <=> Methylglyoxal. (R)-Lactaldehyde + NAD+ <=> Methylglyoxal + NADH + H+ (R02527, EC 1.1.1.79). Catalysed by glyoxylate/hydroxypyruvate reductase: 116178626.
(R)-S-Lactoylglutathione <=> Methylglyoxal. (R)-S-Lactoylglutathione <=> Glutathione + Methylglyoxal (R02530, EC 4.4.1.5). Catalysed by lactoylglutathione lyase: 116162282.
Prostaglandin F2alpha <=> Prostaglandin E2. Prostaglandin F2alpha + NADP+ <=> Prostaglandin E2 + NADPH + H+ (R02581, EC 1.1.1.184, 1.1.1.189). Catalysed by carbonyl reductase 1: 116159572, 116168692, 116176766; carbonyl reductase 3: 116168684.
Prostaglandin E2 <=> Prostaglandin H2. Prostaglandin H2 <=> Prostaglandin E2 (R02265, EC 5.3.99.3). Catalysed by microsomal prostaglandin-E synthase 2: Su(P) (116179977); cytosolic prostaglandin-E synthase: p23 (116171837).
N-Trimethyl-2-aminoethylphosphonate <=> CMP-N-trimethyl-2-aminoethylphosphonate. CTP + N-Trimethyl-2-aminoethylphosphonate <=> Diphosphate + CMP-N-trimethyl-2-aminoethylphosphonate (R02590, EC 2.7.7.15). Catalysed by choline-phosphate cytidylyltransferase: 116170359, 116170360, 116171029.
beta-D-Fructose 6-phosphate <=> alpha-D-Glucose 6-phosphate. alpha-D-Glucose 6-phosphate <=> beta-D-Fructose 6-phosphate (R02740, EC 5.3.1.9). Catalysed by glucose-6-phosphate isomerase: 116159389, 116168354.
2-Deoxy-D-ribose 1-phosphate <=> 2-Deoxy-D-ribose 5-phosphate (R02749, EC 5.4.2.7). Catalysed by phosphoglucomutase / phosphopentomutase: 116164909.
2-Deoxy-D-ribose 5-phosphate <=> D-Glyceraldehyde 3-phosphate. 2-Deoxy-D-ribose 5-phosphate <=> D-Glyceraldehyde 3-phosphate + Acetaldehyde (R01066, EC 4.1.2.4). Catalysed by deoxyribose-phosphate aldolase: 116168780.
2-Deoxy-D-ribose 5-phosphate <=> Deoxyribose. 2-Deoxy-D-ribose 5-phosphate + ADP <=> Deoxyribose + ATP (R02750, EC 2.7.1.15). Catalysed by ribokinase: 116178002.
P1,P4-Bis(5'-xanthosyl) tetraphosphate <=> XTP. P1,P4-Bis(5'-xanthosyl) tetraphosphate + H2O <=> XTP + Xanthosine 5'-phosphate (R02805, EC 3.6.1.17). Catalysed by bis(5'-nucleosidyl)-tetraphosphatase: 116158745, 116182759.
XTP <=> Xanthosine 5'-phosphate. XTP + H2O <=> Xanthosine 5'-phosphate + Diphosphate (R02720, EC 3.6.1.66). Catalysed by XTP/dITP diphosphohydrolase: 116181756.
Pantetheine <=> Pantetheine 4'-phosphate. ATP + Pantetheine <=> ADP + Pantetheine 4'-phosphate (R02971, EC 2.7.1.33). Catalysed by type II pantothenate kinase: fbl, 116171223.
Leukotriene B4 <=> Leukotriene A4. Leukotriene A4 + H2O <=> Leukotriene B4 (R03057, EC 3.3.2.6). Catalysed by leukotriene-A4 hydrolase: 116160239.
5(S)-HPETE <=> 5(S)-HETE. 2 Glutathione + 5(S)-HPETE <=> Glutathione disulfide + 5(S)-HETE + H2O (R07034, EC 1.11.1.12). Catalysed by phospholipid-hydroperoxide glutathione peroxidase: 116180501.
3-Mercaptolactate <=> Mercaptopyruvate. 3-Mercaptolactate + NAD+ <=> Mercaptopyruvate + NADH + H+ (R03104, EC 1.1.1.27). Catalysed by L-lactate dehydrogenase: 116175108, 116180615, 116181119.
4-Trimethylammoniobutanal <=> 4-Trimethylammoniobutanoate. 4-Trimethylammoniobutanal + NAD+ + H2O <=> 4-Trimethylammoniobutanoate + NADH + H+ (R03283, EC 1.2.1.3). Catalysed by aldehyde dehydrogenase (NAD+): 116163096, 116163097, 116163346, 116163607, 116172287, 116172292, 116175058; aldehyde dehydrogenase family 7 member A1: Aldh7A1.
Pseudouridine <=> Pseudouridine 5'-phosphate. ATP + Pseudouridine <=> ADP + Pseudouridine 5'-phosphate (R03315, EC 2.7.1.83). Catalysed by pseudouridylate synthase / pseudouridine kinase: 116171309.
Protein lysine <=> Procollagen 5-hydroxy-L-lysine. Protein lysine + 2-Oxoglutarate + Oxygen <=> Procollagen 5-hydroxy-L-lysine + Succinate + CO2 (R03376, EC 1.14.11.4). Catalysed by procollagen-lysine,2-oxoglutarate 5-dioxygenase, invertebrate: Plod (116172498).
